Pyruvate metabolism in Rhodomicrobium vannielii ATCC 17100
Subsystem of KBase model GCF_000166055.1, a genome-scale metabolic model of Rhodomicrobium vannielii ATCC 17100. It holds 11 reactions and 13 genes.
The model file names no subsystems; reactions are grouped by the subsystem or pathway that their identifiers have in BiGG, VMH, KEGG or MetaCyc, so a group may be only a fragment of its pathway.

- Phosphate + Oxaloacetate + H+ <=> H2O + CO2 + Phosphoenolpyruvate in the cytosol. phosphate:oxaloacetate carboxy-lyase (adding phosphate;phosphoenolpyruvate-forming) (EC 4.1.1.31), encoded by RVAN_RS00585.
- ATP + Phosphate + Pyruvate <=> PPi + AMP + Phosphoenolpyruvate + 2 H+ in the cytosol. ATP:pyruvate,phosphate phosphotransferase (EC 2.7.9.1), encoded by RVAN_RS01865.
- H2O + NAD + L-Lactaldehyde <=> NADH + 2 H+ + L-Lactate in the cytosol. (S)-lactaldehyde:NAD+ oxidoreductase (EC 1.2.1.-, 1.2.1.21, 1.2.1.22), encoded by RVAN_RS11630.
- 2 Cytochrome c3+ + L-Lactate <=> Pyruvate + 2 H+ + 2 Cytochrome c2+ in the cytosol. (S)-Lactate:ferricytochrome-c 2-oxidoreductase (EC 1.1.2.3), encoded by RVAN_RS04465.
- 2 Cytochrome c3+ + D-Lactate <=> Pyruvate + 2 H+ + 2 Cytochrome c2+ in the cytosol. (R)-Lactate:ferricytochrome-c 2-oxidoreductase (EC 1.1.2.4), encoded by RVAN_RS09860.
- NAD + D-Lactate <=> NADH + Pyruvate + H+ in the cytosol. (R)-Lactate:NAD+ oxidoreductase (EC 1.1.1.28), encoded by RVAN_RS09860.
- Acetyl-CoA + Formate <=> CoA + Pyruvate in the cytosol. Acetyl-CoA:formate C-acetyltransferase (EC 2.3.1.54), encoded by RVAN_RS18045 or RVAN_RS18050.
- H2O + (R)-S-Lactoylglutathione => GSH + H+ + D-Lactate in the cytosol. (R)-S-Lactoylglutathione hydrolase (EC 3.1.2.6), encoded by RVAN_RS11785.
- (R)-S-Lactoylglutathione <=> GSH + 2-Oxopropanal in the cytosol. (R)-S-Lactoylglutathione methylglyoxal-lyase (isomerizing) (EC 4.4.1.5), encoded by RVAN_RS02530 and RVAN_RS03850.
- H2O + Acetyl-CoA + Glyoxalate => CoA + H+ + L-Malate in the cytosol. acetyl-CoA:glyoxylate C-acetyltransferase (thioester-hydrolysing, carboxymethyl-forming) (EC 2.3.3.9, 4.1.3.2), encoded by RVAN_RS09620.
- NADP + L-Malate => NADPH + CO2 + Pyruvate in the cytosol. (S)-Malate:NADP+ oxidoreductase(oxaloacetate-decarboxylating) (EC 1.1.1.40), encoded by RVAN_RS07875 and RVAN_RS01300.

Genes: RVAN_RS09860, RVAN_RS00585, RVAN_RS04465, RVAN_RS11630, RVAN_RS01865, RVAN_RS07875, RVAN_RS01300, RVAN_RS11785, RVAN_RS18045, RVAN_RS18050, RVAN_RS09620, RVAN_RS02530, RVAN_RS03850